One carbon pool by folate in Hungatella hathewayi
Subsystem of 154046.226 (emmamglass/ProbioticsAndWomensHealth), a genome-scale metabolic model of Hungatella hathewayi. It holds 17 reactions and 19 genes.
The model file names no subsystems; reactions are grouped by the subsystem or pathway that their identifiers have in BiGG, VMH, KEGG or MetaCyc, so a group may be only a fragment of its pathway.
Identifiers like ada:A5CPEGH6_21080 are KEGG genes, often of other species, which seem to stand in for this genome's matching genes.

1. 5-Formyltetrahydrofolate:L-glutamate N-formiminotransferase (rxn02283_c), EC 2.1.2.5
   5-Formyltetrahydrofolate + L-Glutamate -> Tetrahydrofolate + N-Formyl-L-glutamate + H+  (cytosol)
   Genes: ada:A5CPEGH6_21080

2. 10-Formyltetrahydrofolate:L-methionyl-tRNA N-formyltransferase (rxn30128_c), EC 2.1.2.9
   L-Methionyl-tRNA + 10-Formyltetrahydrofolate <-> N-Formylmethionyl-tRNA + H+ + Tetrahydrofolate  (cytosol)
   Genes: srb:P148_SR1C001G0826 or eat:EAT1b_2867 or tmr:Tmar_0918 or csh:Closa_2125 or cbol:CGC65_22895

3. N2-Formyl-N1-(5-phospho-D-ribosyl)glycinamide formyltransferase (rxn35343_c), EC 2.1.2.2
   N-Formyl-GAR + 2 H+ + Tetrahydrofolate <-> GAR + H2O + 5-10-Methenyltetrahydrofolate  (cytosol)
   Genes: cso:CLS_19470

4. 5-Formiminotetrahydrofolate ammonia-lyase (cyclizing) (rxn01654_c), EC 4.3.1.4
   5-Formiminotetrahydrofolate + 2 H+ <-> 5-10-Methenyltetrahydrofolate + NH3  (cytosol)
   Genes: ada:A5CPEGH6_21080

5. Methenyltetrahydrofolate Cyclohydrolase (rxn35246_c), EC 3.5.4.9
   10-Formyltetrahydrofolate + H+ <-> H2O + 5-10-Methenyltetrahydrofolate  (cytosol)
   Genes: csh:Closa_3268

6. Methylenetetrahydrofolate Dehydrogenase (Nadp+) (rxn32777_c), EC 1.5.1.5
   NADPH + 5-10-Methenyltetrahydrofolate <-> 5-10-Methylenetetrahydrofolate + NADP  (cytosol)
   Genes: csh:Closa_3268

7. 5-Methyltetrahydrofolate:Nad+ Oxidoreductase (rxn35346_c), EC 1.5.1.20
   NADH + H+ + 5-10-Methylenetetrahydrofolate <-> 5-Methyltetrahydrofolate + NAD  (cytosol)
   Genes: csci:HDCHBGLK_01417 or csh:Closa_2454 or bbar:RHAL1_02630

8. 5,10-methylenetetrahydrofolate reductase (FADH)-(NADP) (rxn31870_c), EC 1.5.1.20
   NADPH + H+ + 5-10-Methylenetetrahydrofolate <-> NADP + 5-Methyltetrahydrofolate  (cytosol)
   Genes: csci:HDCHBGLK_01417 or csh:Closa_2454 or bbar:RHAL1_02630

9. Formate--Tetrahydrofolate Ligase (rxn31923_c), EC 6.3.4.3
   ATP + Formate + Tetrahydrofolate <-> ADP + Phosphate + 10-Formyltetrahydrofolate  (cytosol)
   Genes: asac:ATHSA_0965 or csh:Closa_2130

10. 5,6,7,8-Tetrahydrofolate:Nadp+ Oxidoreductase (rxn12649_c), EC 1.5.1.3
   Folate + 2 NADPH + 2 H+ <-> 2 NADP + Tetrahydrofolate  (cytosol)
   Genes: aarg:Aargi30884_28250 or lacy:A4V08_27125 or csh:Closa_2935

11. 5,6,7,8-tetrahydrofolate:NADP+ oxidoreductase (rxn30104_c), EC 1.5.1.3
   NADP + Tetrahydrofolate <-> NADPH + H+ + Dihydrofolate  (cytosol)
   Genes: aarg:Aargi30884_28250 or lacy:A4V08_27125 or csh:Closa_2935

12. Dihydrofolate:NAD+ oxidoreductase (rxn01601_c), EC 1.5.1.3
   NAD + Dihydrofolate <-> NADH + H+ + Folate  (cytosol)
   Genes: aarg:Aargi30884_28250 or lacy:A4V08_27125 or csh:Closa_2935

13. 5,6,7,8-Tetrahydrofolate:NAD+ oxidoreductase (rxn14120_c), EC 1.5.1.3
   2 NAD + Tetrahydrofolate <-> 2 NADH + 2 H+ + Folate  (cytosol)
   Genes: aarg:Aargi30884_28250 or lacy:A4V08_27125 or csh:Closa_2935

14. Dihydrofolate:NADP+ oxidoreductase (rxn01602_c), EC 1.5.1.3
   NADP + Dihydrofolate <-> NADPH + H+ + Folate  (cytosol)
   Genes: aarg:Aargi30884_28250 or lacy:A4V08_27125 or csh:Closa_2935

15. 5,6,7,8-Tetrahydrofolate:NAD+ oxidoreductase (rxn32434_c), EC 1.5.1.3
   NADH + H+ + Dihydrofolate <-> NAD + Tetrahydrofolate  (cytosol)
   Genes: aarg:Aargi30884_28250 or lacy:A4V08_27125 or csh:Closa_2935

16. 5-Formyltetrahydrofolate Cyclo-Ligase (rxn32228_c), EC 6.3.3.2
   ATP + 5-Formyltetrahydrofolate -> ADP + Phosphate + 5-10-Methenyltetrahydrofolate  (cytosol)
   Genes: csh:Closa_2060 or rum:CK1_06990

17. RXN-6321 (rxn24149_c), EC 2.1.2.10
   H+ + 5-Formyltetrahydrofolate -> H2O + 5-10-Methenyltetrahydrofolate  (cytosol)
   Genes: cbol:CGC65_29395

Genes: ada:A5CPEGH6_21080, csh:Closa_3268, csh:Closa_2060, rum:CK1_06990, srb:P148_SR1C001G0826, eat:EAT1b_2867, tmr:Tmar_0918, csh:Closa_2125, cbol:CGC65_22895, csci:HDCHBGLK_01417, csh:Closa_2454, bbar:RHAL1_02630, cso:CLS_19470, asac:ATHSA_0965, csh:Closa_2130, aarg:Aargi30884_28250, lacy:A4V08_27125, csh:Closa_2935, cbol:CGC65_29395